Pathway: Vancomycin resistance - Pseudomonas putida NBRC 14164
KEGG pathway ppun01502
Organism: Pseudomonas putida NBRC 14164 (Prokaryotes > Bacteria > other Gammaproteobacteria > Pseudomonas)
The steps and any description are KEGG's general ones. This genome's genes are matched to them by orthology.
Class: Human Diseases > Drug resistance: antimicrobial

Genes
* ddl (PP4_08490): D-alanine--D-alanine ligase [K01921; EC 6.3.2.4]
* alr (PP4_53340): alanine racemase DadX [K01775; EC 5.1.1.1]
* murF (PP4_08430): UDP-N-acetylmuramoyl-tripeptide--D-alanyl-D-alanine ligase [K01929; EC 6.3.2.10]
* mraY (PP4_08440): phospho-N-acetylmuramoyl-pentapeptide-transferase [K01000; EC 2.7.8.13]
* murG (PP4_08470): UDP-N-acetylglucosamine--N-acetylmuramyl-(pentapeptide) pyrophosphoryl-undecaprenol N-acetylglucosamine transferase [K02563; EC 2.4.1.227]
